One subsystem of AGORA2 Escherichia coli KTE179, a genome-scale metabolic model of Escherichia coli KTE179, version 2.01: 30 reactions and 41 genes.

- 5-Dehydro-D-gluconate + H+ + NADPH <=> D-gluconate + NADP+ in the cytosol. 5-dehydro-D-gluconate reductase (EC 1.1.1.69), no gene assigned.
- D-gluconate => 2-Dehydro-3-deoxy-D-gluconate + H2O in the cytosol. Gluconate dehydratase (EC 4.2.1.39), encoded by WP_001273755.1.
- ATP + D-gluconate => 6-Phospho-D-gluconate + ADP + H+ in the cytosol. gluconokinase (EC 2.7.1.12), encoded by (WKW_RS06145 or WP_000108320.1) or (WP_000108320.1 or WKW_RS06145).
- 6-Phospho-D-gluconate => 2-Dehydro-3-deoxy-D-gluconate 6-phosphate + H2O in the cytosol. 6-phosphogluconate dehydratase (EC 4.2.1.12), encoded by 1169403.3.1890_2.peg.
- 2-Dehydro-3-deoxy-D-gluconate 6-phosphate => Glyceraldehyde 3-phosphate + Pyruvate in the cytosol. 2-dehydro-3-deoxy-phosphogluconate aldolase (EC 4.1.2.14), no gene assigned.
- 2-deoxy-D-ribose 5-phosphate(2-) <=> Acetaldehyde + Glyceraldehyde 3-phosphate in the cytosol. 2-Deoxy-D-ribose-5-phosphate acetaldehyde-lyase (EC 4.1.2.4), encoded by WKW_RS00900.
- Glyceraldehyde 3-phosphate + Sedoheptulose 7-phosphate <=> D-Erythrose 4-phosphate + D-Fructose 6-phosphate in the cytosol. Transaldolase (EC 2.2.1.2), encoded by 1169403.3.2635_41.peg or 1169403.3.4874_41.peg.
- Sedoheptulose 1,7-bisphosphate <=> Dihydroxyacetone phosphate + D-Erythrose 4-phosphate in the cytosol. Sedoheptulose 1,7-bisphosphate D-glyceraldehyde-3-phosphate-lyase (EC 4.1.2.13), encoded by WKW_RS08865 or WKW_RS13375 or WP_000440772.1.
- D-Erythrose 4-phosphate + D-xylulose 5-phosphate(2-) <=> D-Fructose 6-phosphate + Glyceraldehyde 3-phosphate in the cytosol. Transketolase (EC 2.2.1.1), encoded by 1169403.3.2636_42.peg or 1169403.3.3185_42.peg or 1169403.3.4160_42.peg.
- H+ + Thiamine diphosphate + D-xylulose 5-phosphate(2-) <=> alpha,beta-Dihydroxyethyl-ThDP + Glyceraldehyde 3-phosphate in the cytosol. D-xylulose-5-phosphate:thiamin diphosphate glycolaldehydetransferase, encoded by WP_000006815.1.
- alpha-D-Ribose 5-phosphate + D-xylulose 5-phosphate(2-) <=> Glyceraldehyde 3-phosphate + Sedoheptulose 7-phosphate in the cytosol. Transketolase (EC 2.2.1.1), encoded by 1169403.3.2636_42.peg or 1169403.3.3185_42.peg or 1169403.3.4160_42.peg.
- ATP + Sedoheptulose 7-phosphate => ADP + H+ + Sedoheptulose 1,7-bisphosphate in the cytosol. ATPSedoheptulose 7-phosphate 1-phosphotransferase (EC 2.7.1.11), encoded by WKW_RS03630.
- 6-Phospho-D-gluconate + NADP+ => CO2 + NADPH + D-ribulose 5-phosphate(2-) in the cytosol. Phosphogluconate Dehydrogenase (EC 1.1.1.351, 1.1.1.44), encoded by 1169403.3.2123_18.peg.
- D-ribulose 5-phosphate(2-) <=> D-xylulose 5-phosphate(2-) in the cytosol. Ribulose 5-Phosphate 3-Epimerase (EC 5.1.3.1), encoded by (WKW_RS06435 or WP_000816280.1) or (WP_001028393.1 or WKW_RS13885).
- alpha-D-Ribose 5-phosphate <=> D-ribulose 5-phosphate(2-) in the cytosol. Ribose-5-Phosphate Isomerase (EC 5.3.1.6), no gene assigned.
- ATP + 2-deoxy-D-ribose => 2-deoxy-D-ribose 5-phosphate(2-) + ADP + H+ in the cytosol. Deoxyribokinase (EC 2.7.1.15), encoded by WP_001361088.1 or WKW_RS04475 or WP_001363089.1.
- 2-Deoxy-D-ribose 1-phosphate <=> 2-deoxy-D-ribose 5-phosphate(2-) in the cytosol. 2-Deoxy-D-Ribose 1-Phosphate 1, 5-Phosphomutase Ec:5.4.2.7, encoded by (WP_000816460.1 or WKW_RS00890 or WP_000090651.1) or WKW_RS02310.
- D-Glucose 6-phosphate + NADP+ => 6-phospho-D-glucono-1,5-lactone + H+ + NADPH in the cytosol. glucose 6-phosphate dehydrogenase, encoded by WP_000301724.1 or WKW_RS15040.
- 6-phospho-D-glucono-1,5-lactone + H2O => 6-Phospho-D-gluconate + H+ in the cytosol. 6-Phosphogluconolactonase (EC 3.1.1.31), encoded by 1169403.3.785_32.peg.
- D-glucose [periplasm] + H2O [periplasm] + Ubiquinone-8 [cytosol] => D-gluconate [periplasm] + H+ [periplasm] + Ubiquinol-8 [cytosol]. Glucose dehydrogenase (ubiquinone-8 as acceptor), periplasmatic, no gene assigned.
- beta D-glucose + Menaquinone 8 <=> Gluconolactone + Menaquinol 8 in the cytosol. beta-D-Glucose:quinone 1-oxoreductase (menaquinone), encoded by 1169403.3.116_17.peg.
- beta D-glucose + Ubiquinone-8 => Gluconolactone + Ubiquinol-8 in the cytosol. beta-D-Glucose:quinone 1-oxoreductase (ubiquinone), irreversible, encoded by 1169403.3.116_17.peg.
- Sedoheptulose + ATP <=> Sedoheptulose 1-phosphate + ADP + H+ in the cytosol. ATP:Sedoheptulose 1-Phosphotransferase (EC 2.7.1.3), encoded by WKW_RS03320.
- 5-Dehydro-D-gluconate + H+ + NADH <=> L-Idonate + NAD+ in the cytosol. L-idonate 5-dehydrogenase (EC 1.1.1.264), no gene assigned.
- alpha-D-Ribose 1-phosphate <=> alpha-D-Ribose 5-phosphate in the cytosol. Phosphopentomutase (EC 5.4.2.-, 5.4.2.2, 5.4.2.7), encoded by (WP_000090651.1 or WKW_RS00890 or WP_000816460.1) or (WKW_RS17245 or WP_000775761.1) or WKW_RS02310.
- ATP + alpha-D-Ribose 5-phosphate <=> AMP + H+ + 5-Phospho-alpha-D-ribose 1-diphosphate in the cytosol. Phosphoribosylpyrophosphate Synthetase (EC 2.7.6.1), encoded by WP_001298109.1 or WKW_RS17910.
- ATP + D-ribose => ADP + H+ + alpha-D-Ribose 5-phosphate in the cytosol. Ribokinase (EC 2.7.1.15), encoded by WKW_RS04475 or WP_001363089.1 or WP_001361088.1.
- ATP + D-ribulose => ADP + H+ + D-ribulose 5-phosphate(2-) in the cytosol. D-Ribulokinase (EC 2.7.1.47), encoded by (WKW_RS23670 or WP_000951841.1) or (WKW_RS13340 or WP_001195614.1).
- ATP + L-Ribulose => ADP + H+ + L-Ribulose 5-phosphate in the cytosol. L-ribulokinase (L-ribulose) (EC 2.7.1.16), encoded by WKW_RS23670 or WP_000951841.1.
- ATP + D-xylulose => ADP + H+ + D-xylulose 5-phosphate(2-) in the cytosol. Xylulokinase (EC 2.7.1.17), encoded by WKW_RS05385.

Subsystem: Pentose phosphate pathway